Pseudomonas putida KT2440 merged with RP_model_1_4 (brsynth/rptools): kegg:Dioxin degradation
Organism: Pseudomonas putida KT2440
3 reactions and 3 genes.

1. R6F49BE98, EC 5.3.2.6
   (2Z,4E)-2-hydroxyhexa-2,4-dienedioate ⇌ (Z)-5-oxohex-2-enedioate  (cytoplasm)
   Genes: pWW0_090
   Rhea 32211, 32212; KEGG R03966; MetaNetX MNXR126540

2. RD7F35508, EC 4.1.2.n4, 4.1.3.39
   4-hydroxy-2-oxopentanoate → pyruvate + acetaldehyde  (cytoplasm)
   Genes: pWW0_092
   KEGG R00750; MetaNetX MNXR100679

3. R60B0BE3, EC 1.2.1.10
   CoA + acetaldehyde + NAD(+) ⇌ H(+) + NADH + acetyl-CoA  (cytoplasm)
   Genes: pWW0_093
   Rhea 23288, 23289; KEGG R00228; MetaNetX MNXR95210